Valine, leucine and isoleucine degradation in an organism or community that the file does not name
Subsystem of SRR9219895.asm1 (Gibbons-Lab/2021_microbiome_course_data), a genome-scale metabolic model of an organism or community that the file does not name. It holds 9 reactions and 8 genes.
The model file names no subsystems; reactions are grouped by the subsystem or pathway that their identifiers have in BiGG, VMH, KEGG or MetaCyc, so a group may be only a fragment of its pathway.

1. Methylcrotonoyl-CoA carboxylase (MCCC), EC 6.4.1.4
   3-Methylbut-2-enoyl-CoA + ATP + Bicarbonate → 3-Methylglutaconyl-CoA + ADP + H+ + Phosphate  (cytosol)
   Genes: k141_118_39 or k141_47_34
   KEGG R04138; MetaNetX MNXR101411

2. Methylglutaconyl-CoA hydratase (MGCH), EC 4.2.1.18
   3-Methylglutaconyl-CoA + H2O ⇌ Hydroxymethylglutaryl CoA  (cytosol)
   MetaNetX MNXR101513

3. 2-oxoisovalerate dehydrogenase (acylating; 4-methyl-2-oxopentaoate) (OIVD1r), EC 1.2.1.25
   4-Methyl-2-oxopentanoate + CoA + NAD+ ⇌ CO2 + Isovaleryl-CoA + NADH  (cytosol)
   Genes: k141_190_55 or (k141_190_53 and k141_190_54 and k141_190_55) or (k141_190_53 and k141_190_55 and k141_190_56) or (k141_190_54 and k141_190_55 and k141_190_56) or (k141_190_53 and k141_190_54 and k141_190_55 and k141_190_56)
   Rhea 25177, 25178; KEGG R01651; MetaNetX MNXR102172

4. 2-oxoisovalerate dehydrogenase (acylating; 3-methyl-2-oxobutanoate) (OIVD2), EC 1.2.1.25
   3-Methyl-2-oxobutanoate + CoA + NAD+ → CO2 + Isobutyryl-CoA + NADH  (cytosol)
   Genes: k141_190_55 or (k141_190_53 and k141_190_54 and k141_190_55) or (k141_190_53 and k141_190_55 and k141_190_56) or (k141_190_54 and k141_190_55 and k141_190_56) or (k141_190_53 and k141_190_54 and k141_190_55 and k141_190_56)
   Rhea 13997, 13998; KEGG R01210; MetaNetX MNXR102173

5. 2-oxoisovalerate dehydrogenase (acylating; 3-methyl-2-oxopentanoate) (OIVD3), EC 1.2.1.25
   (S)-3-Methyl-2-oxopentanoate + CoA + NAD+ → 2-Methylbutanoyl-CoA + CO2 + NADH  (cytosol)
   Genes: k141_190_55 or (k141_190_53 and k141_190_54 and k141_190_55) or (k141_190_53 and k141_190_55 and k141_190_56) or (k141_190_54 and k141_190_55 and k141_190_56) or (k141_190_53 and k141_190_54 and k141_190_55 and k141_190_56)
   Rhea 30907, 30908; MetaNetX MNXR102174

6. 2-oxoisovalerate dehydrogenase (acylating; 3-methyl-2-oxopentanoate) (ACOADH1), EC 1.3.99.3
   2-Methylbutanoyl-CoA + FAD → Trans-2-Methylbut-2-enoyl-CoA + FADH2  (cytosol)
   Rhea 43780, 43781; MetaNetX MNXR95306

7. 2 Methylprop 2 enoyl CoA  2 Methylbut 2 enoyl CoA (ECOAH9ir), EC 4.2.1.17
   Trans-2-Methylbut-2-enoyl-CoA + H2O → (S)-3-Hydroxy-2-methylbutyryl-CoA  (cytosol)
   Rhea 31119, 31120; KEGG R04204; MetaNetX MNXR97894

8. 3 hydroxyacyl CoA dehydrogenase  2 Methylacetoacetyl CoA (HACD9), EC 1.1.1.178, 1.1.1.35
   (S)-3-Hydroxy-2-methylbutyryl-CoA + NAD+ ⇌ 2-Methyl-3-acetoacetyl-CoA + H+ + NADH  (cytosol)
   Genes: k141_118_43
   Rhea 13281, 13282; KEGG R04203; MetaNetX MNXR100550

9. 2-Methylacetyl-CoA thiolase (MACCOAT), EC 2.3.1.16, 2.3.1.9
   2-Methyl-3-acetoacetyl-CoA + CoA → Acetyl-CoA + Propanoyl-CoA  (cytosol)
   Genes: k141_33_120
   Rhea 30719, 30720; KEGG R00927; MetaNetX MNXR95195

Genes: k141_118_43, k141_33_120, k141_118_39, k141_47_34, k141_190_55, k141_190_53, k141_190_54, k141_190_56